Path2Models BMID000000142081: Glycerophospholipid metabolism
Organism: secondary endosymbiont of Heteropsylla cubana
12 reactions and 10 genes.
The model assigns no subsystems; reactions are grouped by the KEGG pathway of their KEGG reaction, so a group may be only a fragment of its pathway. Arrows are two-way because the pipeline did not curate directions.

reaction | equation | compartment | EC | gene rule | PMID
MNXR58187_i: CDP-diacylglycerol:L-serine 3-phosphatidyltransferase | H(+) + CMP + 3-sn-phosphatidyl-L-serine <=> a CDP-diacylglycerol + L-serine | intracellular | 2.7.8.8 | A35E_00268 | -
MNXR5890_i: CTP:phosphatidate cytidyltransferase | H(+) + diphosphate(3-) + a CDP-diacylglycerol <=> H(+) + a 1,2-diacylglycerol-3-phosphate + CTP(3-) | intracellular | 2.7.7.41 | A35E_00502 | -
MNXR7806_i: acyl-CoA:1-acyl-sn-glycerol-3-phosphate 2-O-acyltransferase | a 1,2-diacylglycerol-3-phosphate + CoA <=> 1-acyl-sn-glycerol 3-phosphate + acyl-CoA | intracellular | 2.3.1.51 | A35E_00477 | -
MNXR6027_i: acyl-CoA:sn-glycerol-3-phosphate 1-O-acyltransferase | CoA + 1-acyl-sn-glycerol 3-phosphate <=> acyl-CoA + sn-glycerol 3-phosphate(2-) | intracellular | 2.3.1.15 | A35E_00572 or A35E_00625 | -
MNXR2438_i: sn-Glycerol-3-phosphate:NAD+ 2-oxidoreductase | H(+) + NADH(2-) + glycerone phosphate <=> sn-glycerol 3-phosphate(2-) + NAD(+) | intracellular | 1.1.1.261, 1.1.1.8, 1.1.1.94 | A35E_00084 | -
MNXR2439_i: sn-Glycerol-3-phosphate:NADP+ 2-oxidoreductase | H(+) + NADPH + glycerone phosphate <=> NADP(+) + sn-glycerol 3-phosphate(2-) | intracellular | 1.1.1.261, 1.1.1.94 | A35E_00084 | -
MNXR56093_i: Phosphatidylglycerophosphate phosphohydrolase | H2O + 3-(3-sn-phosphatidyl)-sn-glycerol 1-phosphate <=> sn-glycerol 3-phosphate(2-) + phosphate | intracellular | 3.1.3.27 | A35E_00250 | -
MNXR1099_i: CDP-diacylglycerol:sn-glycerol-3-phosphate 3-phosphatidyltransferase | H(+) + CMP + 3-(3-sn-phosphatidyl)-sn-glycerol 1-phosphate <=> a CDP-diacylglycerol + sn-glycerol 3-phosphate(2-) | intracellular | 2.7.8.5 | A35E_00583 | -
MNXR59314_i: CDP-diacylglycerol:phosphatidylglycerol 3-phosphatidyltransferase | H(+) + CMP + a cardiolipin <=> a CDP-diacylglycerol + sn-glycerol 3-phosphate(2-) | intracellular | 2.7.8.-, 2.7.8.5 | A35E_00220 | -
MNXR56282_i: R07390 | alditol + a cardiolipin <=> 2 sn-glycerol 3-phosphate(2-) | intracellular | 2.7.8.- | A35E_00220 | -
MNXR57369_i: L-1-phosphatidylethanolamine:L-serine phosphatidyltransferase | ethanolamine + 3-sn-phosphatidyl-L-serine <=> sn-glycero-3-phosphoethanolamine zwitterion + L-serine | intracellular | 2.7.8.29 | A35E_00143 | -
MNXR56304_i: Phsophatidyl-L-serine carboxy-lyase | H(+) + 3-sn-phosphatidyl-L-serine <=> CO(2) + sn-glycero-3-phosphoethanolamine zwitterion | intracellular | 4.1.1.65 | A35E_00143 | -